O-glycan degradation in Salmonella enterica subsp enterica serovar Agona str 53 F 08
Subsystem of AGORA2 Salmonella enterica subsp enterica serovar Agona str 53 F 08, a genome-scale metabolic model of Salmonella enterica subsp enterica serovar Agona str 53 F 08, version 2.01. It holds 5 reactions and 4 genes.

reaction | equation | compartment | EC | gene rule | PMID
GD1BS: GD1b synthase | CMP-N-acetyl-beta-neuraminate(2-) + ganglioside GM1 <=> CMP + GD1b + proton | cytosol | - | WP_000348074.1 or SA53_RS18845 | -
GD2S: GD2 synthase | N-Acetyl-D-galactosaminyl-1,4-beta-N-acetylneuraminyl-2,3-alpha-D- galactosyl-1,4-beta-D-glucosylceramide + CMP-N-acetyl-beta-neuraminate(2-) <=> CMP + GD2 + proton | cytosol | - | WP_000348074.1 or SA53_RS18845 | -
GQ1S: GQ1 synthase | CMP-N-acetyl-beta-neuraminate(2-) + GT1a <=> CMP + GQ1 + proton | cytosol | - | SA53_RS18845 or WP_000348074.1 | -
GT1BS: GT1b synthase | CMP-N-acetyl-beta-neuraminate(2-) + N-acetylneuraminosyl-D-galactosyl-N-acetyl-D-galactosaminyl-(N-acetylneuraminosyl)-D-galactosyl-D-glucosylceramide dianion <=> CMP + GT1b + proton | cytosol | - | WP_000348074.1 or SA53_RS18845 | -
NEU23: Sialidase, Cytosol (Neu2) | GT1b + Water => N-acetylneuraminate + GD1b | cytosol | - | SA53_RS12815 or WP_000871527.1 | -

Genes: WP_000348074.1, SA53_RS18845, SA53_RS12815, WP_000871527.1